One subsystem of GCA_900106755.1 (dienerlab/2026_strain_course), a genome-scale metabolic model of an organism or community that the file does not name: 13 reactions and 4 genes.

reaction | equation | compartment | EC | gene rule | PMID
Adenosine:phosphate alpha-D-ribosyltransferase | Phosphate + Adenosine <=> Adenine + Ribose 1-phosphate | cytosol | 2.4.2.1 | FNNN01000014_1_108 or FNNN01000041_1_10 | -
Deoxyadenosine:orthophosphate ribosyltransferase | Phosphate + Deoxyadenosine <=> Adenine + deoxyribose-1-phosphate | cytosol | 2.4.2.1 | FNNN01000014_1_108 or FNNN01000041_1_10 | -
Deoxyguanosine:orthophosphate ribosyltransferase | Phosphate + Deoxyguanosine <=> Guanine + deoxyribose-1-phosphate | cytosol | 2.4.2.1 | FNNN01000014_1_108 or FNNN01000041_1_10 | -
GMP:diphosphate 5-phospho-alpha-D-ribosyltransferase | PRPP + Guanine => H+ + PPi + GMP | cytosol | 2.4.2.22 | FNNN01000010_1_40 | -
guanosine:phosphate alpha-D-ribosyltransferase | Phosphate + Guanosine <=> Ribose 1-phosphate + Guanine | cytosol | 2.4.2.1 | FNNN01000014_1_108 or FNNN01000041_1_10 | -
inosine:phosphate alpha-D-ribosyltransferase | Phosphate + Inosine <=> Ribose 1-phosphate + HYXN | cytosol | 2.4.2.1 | FNNN01000014_1_108 or FNNN01000041_1_10 | -
Deoxyinosine:orthophosphate ribosyltransferase | Phosphate + Deoxyinosine <=> HYXN + deoxyribose-1-phosphate | cytosol | 2.4.2.1 | FNNN01000014_1_108 or FNNN01000041_1_10 | -
deoxyuridine:orthophosphate 2-deoxy-D-ribosyltransferase | Phosphate + Deoxyuridine <=> Uracil + deoxyribose-1-phosphate | cytosol | 2.4.2.1 | FNNN01000014_1_108 or FNNN01000041_1_10 | -
purine-nucleoside:phosphate ribosyltransferase | Phosphate + Nebularine <=> Ribose 1-phosphate + Purine | cytosol | 2.4.2.1 | FNNN01000014_1_108 or FNNN01000041_1_10 | -
N-Ribosylnicotinamide:orthophosphate ribosyltransferase | Phosphate + N-Ribosylnicotinamide => H+ + Ribose 1-phosphate + Nicotinamide | cytosol | 2.4.2.1 | FNNN01000014_1_108 or FNNN01000041_1_10 | -
Nicotinate D-ribonucleoside:orthophosphate ribosyltransferase | Phosphate + Nicotinate D-ribonucleoside => H+ + Ribose 1-phosphate + Niacin | cytosol | 2.4.2.1 | FNNN01000014_1_108 or FNNN01000041_1_10 | -
Xanthosine:orthophosphate ribosyltransferase | Phosphate + Xanthosine => Ribose 1-phosphate + XAN | cytosol | 2.4.2.1 | FNNN01000014_1_108 or FNNN01000041_1_10 | -
XMP:pyrophosphate phosphoribosyltransferase | PRPP + XAN => H+ + PPi + XMP | cytosol | 2.4.2.22 | FNNN01000021_1_10 | -

Subsystem: xanthine and xanthosine salvage